One subsystem of AGORA 1.03 Prevotella oralis ATCC 33269, a genome-scale metabolic model of Prevotella oralis ATCC 33269: 7 reactions and 6 genes.

1. N-acetylglutamate synthase, EC 2.3.1.1
   Acetyl-CoA + L-glutamate(1-) => N-acetyl-L-glutamate(2-) + CoA + H+  (cytosol)
   Genes: 873533.3.peg.945

2. Acetylornithine deacetylase, reversible
   N(2)-acetyl-L-ornithine + H2O <=> acetate + Ornithine  (cytosol)
   Genes: g.3533.peg.39

3. ornithine carbamoyltransferase, EC 2.1.3.3
   Carbamoyl phosphate + Ornithine <=> L-citrulline + H+ + phosphate  (cytosol)
   Genes: g.3533.peg.2187

4. Ornithine Decarboxylase, EC 4.1.1.17
   H+ + Ornithine => CO2 + Putrescine  (cytosol)
   Genes: g.3533.peg.1363

5. N-acetyl-g-glutamyl-phosphate reductase, EC 1.2.1.38
   2-acetamido-5-oxopentanoate + NADP+ + phosphate <=> N-acetyl-L-gamma-glutamyl phosphate(3-) + H+ + NADPH  (cytosol)
   Genes: 873533.3.peg.949

6. L-Glutamate 5-Semialdehyde Dehydratase (Spontaneous)
   L-Glutamate 5-semialdehyde => 1-Pyrroline-5-carboxylate + H2O + H+  (cytosol)
   Genes: unknown gene

7. 2-Oxoglutaramate Amidohydrolase, EC 3.5.1.111, 3.5.1.3
   2-oxoglutaramate + H2O => 2-Oxoglutarate + Ammonium  (cytosol)
   Genes: g.3533.peg.1190

Genes: 873533.3.peg.945, g.3533.peg.39, 873533.3.peg.949, g.3533.peg.2187, g.3533.peg.1363, g.3533.peg.1190

Subsystem: Urea cycle